# Carbon metabolism - Yersinia massiliensis
KEGG pathway yma01200
Organism: Yersinia massiliensis (Prokaryotes > Bacteria > Enterobacteria > Yersinia)
Projected from a reference pathway through KEGG orthologs, so not all of it need apply to this organism.
Class: Pathway map

Pentose phosphate pathway (Pentose phosphate cycle) (module M00004, complete in this genome)
(1) beta-D-Glucose 6-phosphate => D-Glucono-1,5-lactone 6-phosphate. beta-D-Glucose 6-phosphate + NADP+ <=> D-Glucono-1,5-lactone 6-phosphate + NADPH + H+ (R02736, EC 1.1.1.363, 1.1.1.49). Catalysed by glucose-6-phosphate 1-dehydrogenase: zwf (DA391_12170). Alternatively: beta-D-Glucose 6-phosphate + NAD+ <=> D-Glucono-1,5-lactone 6-phosphate + NADH + H+ (R10907, EC 1.1.1.363). Catalysed by glucose-6-phosphate 1-dehydrogenase: zwf.
(2) D-Glucono-1,5-lactone 6-phosphate => 6-Phospho-D-gluconate. D-Glucono-1,5-lactone 6-phosphate + H2O <=> 6-Phospho-D-gluconate (R02035, EC 3.1.1.31). Catalysed by 6-phosphogluconolactonase: DA391_07185.
(3) 6-Phospho-D-gluconate => D-Ribulose 5-phosphate. 6-Phospho-D-gluconate + NADP+ <=> D-Ribulose 5-phosphate + CO2 + NADPH + H+ (R01528, EC 1.1.1.44). Catalysed by 6-phosphogluconate dehydrogenase: DA391_07920. Alternatively: 6-Phospho-D-gluconate + NAD+ <=> D-Ribulose 5-phosphate + CO2 + NADH + H+ (R10221, EC 1.1.1.343). Catalysed by 6-phosphogluconate dehydrogenase: DA391_07920.
(4) D-Ribulose 5-phosphate <=> D-Xylulose 5-phosphate (R01529, EC 5.1.3.1). Catalysed by ribulose-phosphate 3-epimerase: DA391_00935.
(5) From the product of step 3: D-Ribulose 5-phosphate <=> D-Ribose 5-phosphate. D-Ribose 5-phosphate <=> D-Ribulose 5-phosphate (R01056, EC 5.3.1.6). Catalysed by ribose 5-phosphate isomerase A: DA391_04340; ribose 5-phosphate isomerase B: rpiB (DA391_13805).
(6) D-Ribose 5-phosphate + D-Xylulose 5-phosphate <=> Sedoheptulose 7-phosphate + D-Glyceraldehyde 3-phosphate. Sedoheptulose 7-phosphate + D-Glyceraldehyde 3-phosphate <=> D-Ribose 5-phosphate + D-Xylulose 5-phosphate (R01641, EC 2.2.1.1). Catalysed by transketolase: tkt (DA391_04295), DA391_17645, DA391_17650.
(7) Sedoheptulose 7-phosphate + D-Glyceraldehyde 3-phosphate <=> D-Erythrose 4-phosphate + D-Fructose 6-phosphate (R08575, EC 2.2.1.2). Catalysed by transaldolase: tal (DA391_19025).
(8) D-Erythrose 4-phosphate + D-Xylulose 5-phosphate <=> D-Fructose 6-phosphate + D-Glyceraldehyde 3-phosphate. D-Fructose 6-phosphate + D-Glyceraldehyde 3-phosphate <=> D-Erythrose 4-phosphate + D-Xylulose 5-phosphate (R01067, EC 2.2.1.1). Catalysed by transketolase: tkt, DA391_17645, DA391_17650.
(9) D-Fructose 6-phosphate <=> alpha-D-Glucose 6-phosphate. alpha-D-Glucose 6-phosphate <=> D-Fructose 6-phosphate (R13199, EC 5.3.1.9). Catalysed by glucose-6-phosphate isomerase: DA391_01510.
(10) alpha-D-Glucose 6-phosphate <=> beta-D-Glucose 6-phosphate (R02739, EC 5.3.1.9). Catalysed by glucose-6-phosphate isomerase: DA391_01510.

Glycolysis (Embden-Meyerhof pathway), glucose => pyruvate (module M00001, complete in this genome)
(1) alpha-D-Glucose => alpha-D-Glucose 6-phosphate. ATP + alpha-D-Glucose <=> ADP + alpha-D-Glucose 6-phosphate (R01786, EC 2.7.1.2). Catalysed by glucokinase: DA391_06570.
(2) alpha-D-Glucose 6-phosphate <=> D-Fructose 6-phosphate. Reaction R13199 (DA391_01510), as in step 9 of module M00004.
(3) D-Fructose 6-phosphate => D-Fructose 1,6-bisphosphate. ATP + D-Fructose 6-phosphate <=> ADP + D-Fructose 1,6-bisphosphate (R00756, EC 2.7.1.11). Catalysed by 6-phosphofructokinase 1: pfkA (DA391_22410).
(4) D-Fructose 1,6-bisphosphate <=> Glycerone phosphate + D-Glyceraldehyde 3-phosphate (R01068, EC 4.1.2.13). Catalysed by fructose-bisphosphate aldolase, class II: DA391_04310.
(5) Glycerone phosphate <=> D-Glyceraldehyde 3-phosphate. D-Glyceraldehyde 3-phosphate <=> Glycerone phosphate (R01015, EC 5.3.1.1). Catalysed by triosephosphate isomerase (TIM): DA391_22395.
(6) D-Glyceraldehyde 3-phosphate <=> 3-Phospho-D-glyceroyl phosphate. D-Glyceraldehyde 3-phosphate + Orthophosphate + NAD+ <=> 3-Phospho-D-glyceroyl phosphate + NADH + H+ (R01061, EC 1.2.1.12). Catalysed by glyceraldehyde 3-phosphate dehydrogenase (phosphorylating): DA391_10625.
(7) 3-Phospho-D-glyceroyl phosphate <=> 3-Phospho-D-glycerate. ATP + 3-Phospho-D-glycerate <=> ADP + 3-Phospho-D-glyceroyl phosphate (R01512, EC 2.7.2.3). Catalysed by phosphoglycerate kinase: DA391_04305.
(8) 3-Phospho-D-glycerate <=> 2-Phospho-D-glycerate. 2-Phospho-D-glycerate <=> 3-Phospho-D-glycerate (R01518, EC 5.4.2.11, 5.4.2.12). Catalysed by 2,3-bisphosphoglycerate-dependent phosphoglycerate mutase: DA391_15470; 2,3-bisphosphoglycerate-independent phosphoglycerate mutase: DA391_22470; 2,3-bisphosphoglycerate-dependent phosphoglycerate mutase: DA391_19080.
(9) 2-Phospho-D-glycerate <=> Phosphoenolpyruvate. 2-Phospho-D-glycerate <=> Phosphoenolpyruvate + H2O (R00658, EC 4.2.1.11). Catalysed by enolase 1/2/3: DA391_18290.
(10) Phosphoenolpyruvate => Pyruvate. ATP + Pyruvate <=> ADP + Phosphoenolpyruvate (R00200, EC 2.7.1.40). Catalysed by pyruvate kinase: DA391_11905, pyk (DA391_12180).

Citrate cycle (TCA cycle, Krebs cycle) (module M00009, complete in this genome)
(1) Acetyl-CoA + Oxaloacetate <=> Citrate. Citrate + CoA <=> Acetyl-CoA + H2O + Oxaloacetate (R00351, EC 2.3.3.1). Catalysed by citrate synthase: gltA (DA391_15620).
(2) Citrate => Isocitrate. Citrate <=> cis-Aconitate + H2O (R01325, EC 4.2.1.3). Catalysed by aconitate hydratase 2 / 2-methylisocitrate dehydratase: acnB (DA391_18505); aconitate hydratase A / 2-methylisocitrate dehydratase: acnA (DA391_10955). Then: Isocitrate <=> cis-Aconitate + H2O (R01900, EC 4.2.1.3). Catalysed by aconitate hydratase 2 / 2-methylisocitrate dehydratase: acnB; aconitate hydratase A / 2-methylisocitrate dehydratase: acnA. Alternatively: Citrate <=> Isocitrate (R01324, EC 4.2.1.3). Catalysed by aconitate hydratase 2 / 2-methylisocitrate dehydratase: acnB; aconitate hydratase A / 2-methylisocitrate dehydratase: acnA.
(3) Isocitrate => 2-Oxoglutarate. Isocitrate + NADP+ <=> Oxalosuccinate + NADPH + H+ (R01899, EC 1.1.1.42). Catalysed by isocitrate dehydrogenase: DA391_13345. Then: Oxalosuccinate <=> 2-Oxoglutarate + CO2 (R00268, EC 1.1.1.42). Catalysed by isocitrate dehydrogenase: DA391_13345. Alternatively: Isocitrate + NADP+ <=> 2-Oxoglutarate + CO2 + NADPH + H+ (R00267, EC 1.1.1.42). Catalysed by isocitrate dehydrogenase: DA391_13345.
(4) 2-Oxoglutarate + Enzyme N6-(lipoyl)lysine => [Dihydrolipoyllysine-residue succinyltransferase] S-succinyldihydrolipoyllysine. 2-Oxoglutarate + Thiamin diphosphate <=> 3-Carboxy-1-hydroxypropyl-ThPP + CO2 (R00621, EC 1.2.4.2). Catalysed by 2-oxoglutarate dehydrogenase E1 component: DA391_15595. Then: 3-Carboxy-1-hydroxypropyl-ThPP + Enzyme N6-(lipoyl)lysine <=> [Dihydrolipoyllysine-residue succinyltransferase] S-succinyldihydrolipoyllysine + Thiamin diphosphate (R03316, EC 1.2.4.2). Catalysed by 2-oxoglutarate dehydrogenase E1 component: DA391_15595. Alternatively: 2-Oxoglutarate + Enzyme N6-(lipoyl)lysine <=> [Dihydrolipoyllysine-residue succinyltransferase] S-succinyldihydrolipoyllysine + CO2 (R01700, EC 1.2.4.2). Catalysed by 2-oxoglutarate dehydrogenase E1 component: DA391_15595.
(5) [Dihydrolipoyllysine-residue succinyltransferase] S-succinyldihydrolipoyllysine => Succinyl-CoA + Enzyme N6-(dihydrolipoyl)lysine. Succinyl-CoA + Enzyme N6-(dihydrolipoyl)lysine <=> CoA + [Dihydrolipoyllysine-residue succinyltransferase] S-succinyldihydrolipoyllysine (R02570, EC 2.3.1.61). Catalysed by 2-oxoglutarate dehydrogenase E2 component (dihydrolipoamide succinyltransferase): DA391_15590.
(6) Enzyme N6-(dihydrolipoyl)lysine => Enzyme N6-(lipoyl)lysine. Enzyme N6-(dihydrolipoyl)lysine + NAD+ <=> Enzyme N6-(lipoyl)lysine + NADH + H+ (R07618, EC 1.8.1.4). Catalysed by dihydrolipoyl dehydrogenase: lpdA (DA391_18520), DA391_22230.
(7) Succinyl-CoA <=> Succinate. ATP + Succinate + CoA <=> ADP + Orthophosphate + Succinyl-CoA (R00405, EC 6.2.1.5). Catalysed by succinyl-CoA synthetase alpha subunit: DA391_15580; succinyl-CoA synthetase beta subunit: DA391_15585.
(8) Succinate <=> Fumarate. Quinone + Succinate <=> Hydroquinone + Fumarate (R02164, EC 1.3.5.1). Catalysed by succinate dehydrogenase flavoprotein subunit: DA391_15605; succinate dehydrogenase iron-sulfur subunit: sdhB (DA391_15600); succinate dehydrogenase cytochrome b subunit: DA391_15615; succinate dehydrogenase membrane anchor subunit: DA391_15610; succinate dehydrogenase flavoprotein subunit: DA391_20465; succinate dehydrogenase iron-sulfur subunit: DA391_20470; succinate dehydrogenase subunit C: DA391_20475; succinate dehydrogenase subunit D: DA391_20480.
(9) Fumarate <=> (S)-Malate. (S)-Malate <=> Fumarate + H2O (R01082, EC 4.2.1.2). Catalysed by fumarate hydratase, class I: DA391_17780; fumarate hydratase, class II: fumC (DA391_11210).
(10) (S)-Malate <=> Oxaloacetate. (S)-Malate + NAD+ <=> Oxaloacetate + NADH + H+ (R00342, EC 1.1.1.37). Catalysed by malate dehydrogenase: DA391_19935.

Entner-Doudoroff pathway, glucose-6P => glyceraldehyde-3P + pyruvate (module M00008, complete in this genome)
(1) beta-D-Glucose 6-phosphate => D-Glucono-1,5-lactone 6-phosphate. Reaction R02736 (zwf), as in step 1 of module M00004.
(2) D-Glucono-1,5-lactone 6-phosphate => 6-Phospho-D-gluconate. Reaction R02035 (DA391_07185), as in step 2 of module M00004.
(3) 6-Phospho-D-gluconate => 2-Dehydro-3-deoxy-6-phospho-D-gluconate. 6-Phospho-D-gluconate <=> 2-Dehydro-3-deoxy-6-phospho-D-gluconate + H2O (R02036, EC 4.2.1.12). Catalysed by phosphogluconate dehydratase: DA391_15215.
(4) 2-Dehydro-3-deoxy-6-phospho-D-gluconate <=> D-Glyceraldehyde 3-phosphate + Pyruvate (R05605, EC 4.1.2.14). Catalysed by 2-dehydro-3-deoxyphosphogluconate aldolase / (4S)-4-hydroxy-2-oxoglutarate aldolase: DA391_02425, DA391_12165.

Glycine cleavage system (module M00621, complete in this genome)
(1) Glycine + Lipoylprotein <=> [Protein]-S8-aminomethyldihydrolipoyllysine + CO2 (R03425, EC 1.4.4.2). Catalysed by glycine cleavage system P protein (glycine dehydrogenase): DA391_04395.
(2) [Protein]-S8-aminomethyldihydrolipoyllysine + Tetrahydrofolate <=> Dihydrolipoylprotein + 5,10-Methylenetetrahydrofolate + Ammonia (R04125, EC 2.1.2.10). Catalysed by glycine cleavage system T protein (aminomethyltransferase): gcvT (DA391_04385).
(3) Dihydrolipoylprotein => Lipoylprotein. Dihydrolipoylprotein + NAD+ <=> Lipoylprotein + NADH + H+ (R03815, EC 1.8.1.4). Catalysed by dihydrolipoyl dehydrogenase: lpdA, DA391_22230.
(4) From the substrate of step 2: Glycine + Tetrahydrofolate => Ammonia + 5,10-Methylenetetrahydrofolate. Glycine + Tetrahydrofolate + NAD+ <=> 5,10-Methylenetetrahydrofolate + Ammonia + CO2 + NADH + H+ (R01221, EC 1.4.1.27). Catalysed by glycine cleavage system P protein (glycine dehydrogenase): DA391_04395; dihydrolipoyl dehydrogenase: lpdA, DA391_22230; glycine cleavage system T protein (aminomethyltransferase): gcvT; glycine cleavage system H protein: gcvH (DA391_04390).

Serine biosynthesis, glycerate-3P => serine (module M00020, complete in this genome)
(1) 3-Phospho-D-glycerate => 3-Phosphonooxypyruvate. 3-Phospho-D-glycerate + NAD+ <=> 3-Phosphonooxypyruvate + NADH + H+ (R01513, EC 1.1.1.95). Catalysed by D-3-phosphoglycerate dehydrogenase / 2-oxoglutarate reductase: DA391_04345.
(2) 3-Phosphonooxypyruvate => O-Phospho-L-serine. O-Phospho-L-serine + 2-Oxoglutarate <=> 3-Phosphonooxypyruvate + L-Glutamate (R04173, EC 2.6.1.52). Catalysed by phosphoserine aminotransferase: DA391_14415.
(3) O-Phospho-L-serine => L-Serine. O-Phospho-L-serine + H2O <=> L-Serine + Orthophosphate (R00582, EC 3.1.3.3). Catalysed by phosphoserine phosphatase: serB (DA391_19190).

Pyruvate oxidation, pyruvate => acetyl-CoA (module M00307, complete in this genome)
(1) Pyruvate + Thiamin diphosphate => 2-(alpha-Hydroxyethyl)thiamine diphosphate. Pyruvate + Thiamin diphosphate <=> 2-(alpha-Hydroxyethyl)thiamine diphosphate + CO2 (R00014, EC 1.2.4.1). Catalysed by pyruvate dehydrogenase E1 component: aceE (DA391_18530).
(2) 2-(alpha-Hydroxyethyl)thiamine diphosphate + Enzyme N6-(lipoyl)lysine <=> [Dihydrolipoyllysine-residue acetyltransferase] S-acetyldihydrolipoyllysine + Thiamin diphosphate (R03270, EC 1.2.4.1). Catalysed by pyruvate dehydrogenase E1 component: aceE.
(3) [Dihydrolipoyllysine-residue acetyltransferase] S-acetyldihydrolipoyllysine => Acetyl-CoA + Enzyme N6-(dihydrolipoyl)lysine. Acetyl-CoA + Enzyme N6-(dihydrolipoyl)lysine <=> CoA + [Dihydrolipoyllysine-residue acetyltransferase] S-acetyldihydrolipoyllysine (R02569, EC 2.3.1.12). Catalysed by pyruvate dehydrogenase E2 component (dihydrolipoyllysine-residue acetyltransferase): DA391_18525.
- Alternative to steps 1-3: Pyruvate => Acetyl-CoA. Pyruvate + CoA + NAD+ <=> Acetyl-CoA + CO2 + NADH + H+ (R00209, EC 1.2.1.104). Catalysed by pyruvate dehydrogenase E1 component: aceE; dihydrolipoyl dehydrogenase: lpdA, DA391_22230; pyruvate dehydrogenase E2 component (dihydrolipoyllysine-residue acetyltransferase): DA391_18525. Alternatively: 2 Reduced ferredoxin + Acetyl-CoA + CO2 + 2 H+ <=> 2 Oxidized ferredoxin + Pyruvate + CoA (R01196, EC 1.2.7.1). Catalysed by pyruvate-ferredoxin/flavodoxin oxidoreductase: nifJ (DA391_11590). Alternatively: Pyruvate + CoA + Oxidized flavodoxin <=> Acetyl-CoA + CO2 + Reduced flavodoxin (R10866, EC 1.2.8.1). Catalysed by pyruvate-ferredoxin/flavodoxin oxidoreductase: nifJ.
(4) Enzyme N6-(dihydrolipoyl)lysine => Enzyme N6-(lipoyl)lysine. Reaction R07618 (lpdA, DA391_22230), as in step 6 of module M00009.

Cysteine biosynthesis, serine => cysteine (module M00021, complete in this genome)
(1) L-Serine => O-Acetyl-L-serine. L-Serine + Acetyl-CoA <=> O-Acetyl-L-serine + CoA (R00586, EC 2.3.1.30). Catalysed by serine O-acetyltransferase: DA391_22445.
(2) O-Acetyl-L-serine + Hydrogen sulfide => L-Cysteine. O-Acetyl-L-serine + Hydrogen sulfide <=> L-Cysteine + Acetate (R00897, EC 2.5.1.47). Catalysed by cysteine synthase: DA391_16880.

Phosphate acetyltransferase-acetate kinase pathway, acetyl-CoA => acetate (module M00579, complete in this genome)
(1) Acetyl-CoA <=> Acetyl phosphate. Acetyl-CoA + Orthophosphate <=> CoA + Acetyl phosphate (R00230, EC 2.3.1.8). Catalysed by phosphate acetyltransferase: DA391_15385.
(2) Acetyl phosphate <=> Acetate. ATP + Acetate <=> ADP + Acetyl phosphate (R00315, EC 2.7.2.1). Catalysed by acetate kinase: DA391_15380.

Reductive pentose phosphate cycle (Calvin cycle) (module M00165, partly present)
(1) CO2 + D-Ribulose 1,5-bisphosphate => 3-Phospho-D-glycerate. Reaction R00024. No gene is listed for this step.
(2) 3-Phospho-D-glycerate <=> 3-Phospho-D-glyceroyl phosphate. Reaction R01512 (DA391_04305), as in step 7 of module M00001.
(3) 3-Phospho-D-glyceroyl phosphate <=> D-Glyceraldehyde 3-phosphate. Reaction R01061 (DA391_10625), as in step 6 of module M00001.
(4) D-Glyceraldehyde 3-phosphate <=> Glycerone phosphate. Reaction R01015 (DA391_22395), as in step 5 of module M00001.
(5) D-Glyceraldehyde 3-phosphate + Glycerone phosphate <=> D-Fructose 1,6-bisphosphate. Reaction R01068 (DA391_04310), as in step 4 of module M00001.
(6) D-Fructose 1,6-bisphosphate => D-Fructose 6-phosphate. D-Fructose 1,6-bisphosphate + H2O <=> D-Fructose 6-phosphate + Orthophosphate (R00762, EC 3.1.3.11). Catalysed by fructose-1,6-bisphosphatase II: glpX (DA391_22295); fructose-1,6-bisphosphatase I: DA391_19955.
(7) D-Fructose 6-phosphate + D-Glyceraldehyde 3-phosphate <=> D-Erythrose 4-phosphate + D-Xylulose 5-phosphate. Reaction R01067 (tkt, DA391_17645, DA391_17650), as in step 8 of module M00004.
(8) D-Erythrose 4-phosphate + Glycerone phosphate => Sedoheptulose 1,7-bisphosphate. Sedoheptulose 1,7-bisphosphate <=> Glycerone phosphate + D-Erythrose 4-phosphate (R01829, EC 4.1.2.13). Catalysed by fructose-bisphosphate aldolase, class II: DA391_04310.
(9) From the product of step 7: D-Erythrose 4-phosphate + D-Fructose 6-phosphate <=> Sedoheptulose 7-phosphate + D-Glyceraldehyde 3-phosphate. Reaction R08575 (tal), as in step 7 of module M00004.
(10) From the product of step 8: Sedoheptulose 1,7-bisphosphate => Sedoheptulose 7-phosphate. Reaction R01845. No gene is listed for this step.
(11) Sedoheptulose 7-phosphate + D-Glyceraldehyde 3-phosphate <=> D-Ribose 5-phosphate + D-Xylulose 5-phosphate. Reaction R01641 (tkt, DA391_17645, DA391_17650), as in step 6 of module M00004.
(12) D-Ribose 5-phosphate <=> D-Ribulose 5-phosphate. Reaction R01056 (DA391_04340, rpiB), as in step 5 of module M00004.
(13) From the product of step 11: D-Xylulose 5-phosphate <=> D-Ribulose 5-phosphate. Reaction R01529 (DA391_00935), as in step 4 of module M00004.
(14) D-Ribulose 5-phosphate => D-Ribulose 1,5-bisphosphate. ATP + D-Ribulose 5-phosphate <=> ADP + D-Ribulose 1,5-bisphosphate (R01523, EC 2.7.1.19). Catalysed by phosphoribulokinase: DA391_01085.

Reductive citrate cycle (Arnon-Buchanan cycle) (module M00173, partly present)
(1) Acetyl-CoA <=> Pyruvate. Reaction R01196 (nifJ), as in the alternative to steps 1-3 of module M00307. Alternatively: Reaction R10866 (nifJ), as in the alternative to steps 1-3 of module M00307.
(2) Pyruvate => Phosphoenolpyruvate. ATP + Pyruvate + H2O <=> AMP + Phosphoenolpyruvate + Orthophosphate (R00199, EC 2.7.9.2). Catalysed by pyruvate, water dikinase: DA391_11975.
(3) Phosphoenolpyruvate => Oxaloacetate. Orthophosphate + Oxaloacetate <=> H2O + Phosphoenolpyruvate + CO2 (R00345, EC 4.1.1.31). Catalysed by phosphoenolpyruvate carboxylase: DA391_22280.
(4) Oxaloacetate <=> (S)-Malate. Reaction R00342 (DA391_19935), as in step 10 of module M00009.
(5) (S)-Malate <=> Fumarate. Reaction R01082 (DA391_17780, fumC), as in step 9 of module M00009.
(6) Fumarate <=> Succinate. Reaction R02164 (DA391_15605, sdhB, DA391_15615, DA391_15610, DA391_20465, DA391_20470, DA391_20475, DA391_20480), as in step 8 of module M00009.
(7) Succinate <=> Succinyl-CoA. Reaction R00405 (DA391_15580, DA391_15585), as in step 7 of module M00009.
(8) Succinyl-CoA <=> 2-Oxoglutarate. Reaction R01197. No gene is listed for this step.
(9) 2-Oxoglutarate <=> Isocitrate. Reaction R00267 (DA391_13345), as in step 3 of module M00009.
(10) Isocitrate => cis-Aconitate. Reaction R01900 (acnB, acnA), as in step 2 of module M00009.
(11) cis-Aconitate => Citrate. Reaction R01325 (acnB, acnA), as in step 2 of module M00009.
(12) Citrate => (3S)-Citryl-CoA. Reaction R01322. No gene is listed for this step.
(13) (3S)-Citryl-CoA => Oxaloacetate + Acetyl-CoA. Reaction R00354. No gene is listed for this step.

Further reactions
- Acetyl-CoA => Malonyl-CoA. ATP + Acetyl-CoA + HCO3- <=> ADP + Orthophosphate + Malonyl-CoA (R00742, EC 6.4.1.2). Catalysed by acetyl-CoA carboxylase, biotin carboxylase subunit: accC (DA391_01800); acetyl-CoA carboxylase carboxyl transferase subunit alpha: DA391_04925; acetyl-CoA carboxylase carboxyl transferase subunit beta: DA391_07105; acetyl-CoA carboxylase biotin carboxyl carrier protein: DA391_01805.
- 3-Hydroxypropionyl-CoA => Propenoyl-CoA. 3-Hydroxypropionyl-CoA <=> Propenoyl-CoA + H2O (R03045, EC 4.2.1.17). Catalysed by 3-hydroxyacyl-CoA dehydrogenase / enoyl-CoA hydratase / 3-hydroxybutyryl-CoA epimerase: fadJ (DA391_06955); 3-hydroxyacyl-CoA dehydrogenase / enoyl-CoA hydratase / 3-hydroxybutyryl-CoA epimerase / enoyl-CoA isomerase: fadB (DA391_21505).
- Crotonoyl-CoA <=> (S)-3-Hydroxybutanoyl-CoA. (S)-3-Hydroxybutanoyl-CoA <=> Crotonoyl-CoA + H2O (R03026, EC 4.2.1.17). Catalysed by 3-hydroxyacyl-CoA dehydrogenase / enoyl-CoA hydratase / 3-hydroxybutyryl-CoA epimerase: fadJ; 3-hydroxyacyl-CoA dehydrogenase / enoyl-CoA hydratase / 3-hydroxybutyryl-CoA epimerase / enoyl-CoA isomerase: fadB.
- (S)-3-Hydroxybutanoyl-CoA <=> Acetoacetyl-CoA. (S)-3-Hydroxybutanoyl-CoA + NAD+ <=> Acetoacetyl-CoA + NADH + H+ (R01975, EC 1.1.1.35). Catalysed by 3-hydroxyacyl-CoA dehydrogenase / enoyl-CoA hydratase / 3-hydroxybutyryl-CoA epimerase: fadJ; 3-hydroxyacyl-CoA dehydrogenase / enoyl-CoA hydratase / 3-hydroxybutyryl-CoA epimerase / enoyl-CoA isomerase: fadB.
- Hydrogen peroxide => Oxygen. 2 Hydrogen peroxide <=> Oxygen + 2 H2O (R00009, EC 1.11.1.6). Catalysed by catalase: DA391_15160.
- Glycine => L-Serine. 5,10-Methylenetetrahydrofolate + Glycine + H2O <=> Tetrahydrofolate + L-Serine (R00945, EC 2.1.2.1). Catalysed by glycine hydroxymethyltransferase: DA391_05640.
- (S)-Malate <=> Pyruvate. (S)-Malate + NAD+ <=> Pyruvate + CO2 + NADH + H+ (R00214, EC 1.1.1.38). Catalysed by malate dehydrogenase (oxaloacetate-decarboxylating): DA391_07790.
- Acetate => Acetyl-CoA. ATP + Acetate + CoA <=> AMP + Diphosphate + Acetyl-CoA (R00235, EC 6.2.1.1). Catalysed by acetyl-CoA synthetase: acs (DA391_21240).
- CO2 => Formate. CO2 + Hydrogen <=> Formate (R12754, EC 1.17.98.5). Catalysed by formate dehydrogenase (hydrogenase) / hydrogen-dependent carbon dioxide reductase: DA391_07705, DA391_20560.
- Formate + Tetrahydrofolate => 10-Formyltetrahydrofolate. Tetrahydrofolate + Formate + ATP <=> ADP + Orthophosphate + 10-Formyltetrahydrofolate (R00943, EC 6.3.4.3). Catalysed by formate--tetrahydrofolate ligase: DA391_11100.
- 10-Formyltetrahydrofolate => 5,10-Methenyltetrahydrofolate. 5,10-Methenyltetrahydrofolate + H2O <=> 10-Formyltetrahydrofolate + H+ (R01655, EC 3.5.4.9). Catalysed by methylenetetrahydrofolate dehydrogenase (NADP+) / methenyltetrahydrofolate cyclohydrolase: DA391_16480.
- 5,10-Methenyltetrahydrofolate => 5,10-Methylenetetrahydrofolate. 5,10-Methylenetetrahydrofolate + NADP+ <=> 5,10-Methenyltetrahydrofolate + NADPH (R01220, EC 1.5.1.5). Catalysed by methylenetetrahydrofolate dehydrogenase (NADP+) / methenyltetrahydrofolate cyclohydrolase: DA391_16480.
- 5,10-Methylenetetrahydrofolate => 5-Methyltetrahydrofolate. 5-Methyltetrahydrofolate + NAD+ <=> 5,10-Methylenetetrahydrofolate + NADH + H+ (R07168, EC 1.5.1.54). Catalysed by methylenetetrahydrofolate reductase (NADH): metF (DA391_22380).
- 3-Oxopropanoate => Acetyl-CoA. 3-Oxopropanoate + CoA + NAD+ <=> Acetyl-CoA + CO2 + NADH + H+ (R00705, EC 1.2.1.18, 1.2.1.27). Catalysed by malonate-semialdehyde dehydrogenase (acetylating) / methylmalonate-semialdehyde dehydrogenase: mmsA (DA391_00610).
- 3-Oxopropanoate => Acetyl-CoA. 3-Oxopropanoate + CoA + NADP+ <=> Acetyl-CoA + CO2 + NADPH + H+ (R00706, EC 1.2.1.18). Catalysed by malonate-semialdehyde dehydrogenase (acetylating) / methylmalonate-semialdehyde dehydrogenase: mmsA.
- 2-Dehydro-3-deoxy-D-gluconate => 2-Dehydro-3-deoxy-6-phospho-D-gluconate. ATP + 2-Dehydro-3-deoxy-D-gluconate <=> ADP + 2-Dehydro-3-deoxy-6-phospho-D-gluconate (R01541, EC 2.7.1.45). Catalysed by 2-dehydro-3-deoxygluconokinase: DA391_00485.
- Oxaloacetate => Phosphoenolpyruvate. ATP + Oxaloacetate <=> ADP + Phosphoenolpyruvate + CO2 (R00341, EC 4.1.1.49). Catalysed by phosphoenolpyruvate carboxykinase (ATP): pckA (DA391_00855).
- (S)-Malate <=> Pyruvate + CO2. (S)-Malate + NADP+ <=> Pyruvate + CO2 + NADPH + H+ (R00216, EC 1.1.1.40). Catalysed by malate dehydrogenase (oxaloacetate-decarboxylating)(NADP+): DA391_06230.
- D-Ribose 5-phosphate <=> 5-Phospho-alpha-D-ribose 1-diphosphate. ATP + D-Ribose 5-phosphate <=> AMP + 5-Phospho-alpha-D-ribose 1-diphosphate (R01049, EC 2.7.6.1). Catalysed by ribose-phosphate pyrophosphokinase: DA391_12385.
- (Z)-But-2-ene-1,2,3-tricarboxylate <=> (2S,3R)-3-Hydroxybutane-1,2,3-tricarboxylate. (2S,3R)-3-Hydroxybutane-1,2,3-tricarboxylate <=> (Z)-But-2-ene-1,2,3-tricarboxylate + H2O (R04425, EC 4.2.1.99). Catalysed by aconitate hydratase 2 / 2-methylisocitrate dehydratase: acnB; aconitate hydratase A / 2-methylisocitrate dehydratase: acnA.
- Isocitrate => Glyoxylate. Isocitrate <=> Succinate + Glyoxylate (R00479, EC 4.1.3.1). Catalysed by isocitrate/methylisocitrate lyase: DA391_01480.
- Crotonoyl-CoA => Butanoyl-CoA. Butanoyl-CoA + NAD+ <=> Crotonoyl-CoA + NADH + H+ (R01171, EC 1.3.1.44). Catalysed by enoyl-[acyl-carrier protein] reductase / trans-2-enoyl-CoA reductase (NAD+): DA391_23120.
- 2-Oxoglutarate => Succinyl-CoA. 2-Oxoglutarate + CoA + NAD+ <=> Succinyl-CoA + CO2 + NADH + H+ (R08549, EC 1.2.1.105). Catalysed by 2-oxoglutarate dehydrogenase E1 component: DA391_15595; dihydrolipoyl dehydrogenase: lpdA, DA391_22230; 2-oxoglutarate dehydrogenase E2 component (dihydrolipoamide succinyltransferase): DA391_15590.
- alpha-D-Glucose 6-phosphate <=> beta-D-Fructose 6-phosphate (R02740, EC 5.3.1.9). Catalysed by glucose-6-phosphate isomerase: DA391_01510.
- L-Serine => Ammonia + Pyruvate. L-Serine <=> Pyruvate + Ammonia (R00220, EC 4.3.1.17, 4.3.1.19). Catalysed by L-serine dehydratase: DA391_10090, DA391_14710; threonine dehydratase: DA391_00040, ilvA (DA391_22085).
- Formate => CO2. Formate + NAD+ <=> H+ + CO2 + NADH (R00519, EC 1.17.1.9). Catalysed by formate dehydrogenase major subunit: fdnG (DA391_00175); formate dehydrogenase iron-sulfur subunit: fdxH (DA391_00170); formate dehydrogenase subunit gamma: DA391_00165.
- D-Gluconic acid => 6-Phospho-D-gluconate. ATP + D-Gluconic acid <=> ADP + 6-Phospho-D-gluconate (R01737, EC 2.7.1.12). Catalysed by gluconokinase: idnK (DA391_00670), idnK (DA391_15245).
- Formaldehyde => Formate. S-Formylglutathione + H2O <=> Formate + Glutathione (R00527, EC 3.1.2.12). Catalysed by S-formylglutathione hydrolase: fghA (DA391_07645).
- Formaldehyde => Formate. S-(Hydroxymethyl)glutathione + NAD+ <=> S-Formylglutathione + NADH + H+ (R06983, EC 1.1.1.284). Catalysed by S-(hydroxymethyl)glutathione dehydrogenase / alcohol dehydrogenase: DA391_07650.
- D-Glucono-1,5-lactone => D-Gluconic acid. D-Glucono-1,5-lactone + H2O <=> D-Gluconic acid (R01519, EC 3.1.1.17). Catalysed by gluconolactonase: DA391_10460.

Modules complete in this genome
- Serine biosynthesis, glycerate-3P => serine (M00020)
- Cysteine biosynthesis, serine => cysteine (M00021)
- Citrate cycle, first carbon oxidation, oxaloacetate => 2-oxoglutarate (M00010)
- Citrate cycle, second carbon oxidation, 2-oxoglutarate => oxaloacetate (M00011)
- Glyoxylate cycle (M00012)
- Glycolysis, core module involving three-carbon compounds (M00002)
- Pentose phosphate pathway (Pentose phosphate cycle) (M00004)
- PRPP biosynthesis, ribose-5P => PRPP (M00005)
- Pentose phosphate pathway, oxidative phase, glucose-6P => ribulose-5P (M00006)
- Glycolysis (Embden-Meyerhof pathway), glucose => pyruvate (M00001)
- Pentose phosphate pathway, non-oxidative phase, fructose-6P => ribose-5P (M00007)
- Entner-Doudoroff pathway, glucose-6P => glyceraldehyde-3P + pyruvate (M00008)
- Citrate cycle (TCA cycle, Krebs cycle) (M00009)
- Glycine cleavage system (M00621)
- Phosphate acetyltransferase-acetate kinase pathway, acetyl-CoA => acetate (M00579)
- CAM (Crassulacean acid metabolism), dark (M00168)
- Pyruvate oxidation, pyruvate => acetyl-CoA (M00307)
